phospholipid biosynthesis (CL(12:0(3-OH)/15:0cyclo/12:0(3-OH)/15:0cyclo)) (PW001921)

Organism: Escherichia coli K-12 MG1655
Source: ECMDB

Proteins:
1-acyl-sn-glycerol-3-phosphate acyltransferase (plsC, b3018, P26647); Acyl carrier protein (acpP, b1094, P0A6A8); CDP-diacylglycerol--glycerol-3-phosphate 3-phosphatidyltransferase (pgsA, b1912, P0ABF8); Cardiolipin synthase (cls, b1249, P0A6H8); Glycerol-3-phosphate acyltransferase (plsB, b4041, P0A7A7); Glycerol-3-phosphate dehydrogenase [NAD(P)+] (gpsA, b3608, P0A6S7); Phosphatidate cytidylyltransferase (cdsA, b0175, P0ABG1); Phosphatidylglycerophosphatase A (pgpA, b0418, P18200); Phosphatidylglycerophosphatase B (pgpB, b1278, P0A924); Putative cardiolipin synthase ybhO (ybhO, b0789, P0AA84)

Metabolites:
CDP-DG(12:0(3-OH)/15:0cyclo); CL(12:0(3-OH)/15:0cyclo/12:0(3-OH)/15:0cyclo); Coenzyme A; Cytidine monophosphate; Cytidine triphosphate; DG(12:0(3-OH)/15:0cyclo/0:0); DG(19:1(9Z)/18:1(9Z)/0:0); Dihydroxyacetone phosphate; Glycerol; Glycerol 3-phosphate; Hydrogen ion; LPA(18:1(9Z)/0:0); NADP; NADPH; Octadecenoyl-CoA (N-C18:1CoA); PG(12:0(3-OH)/15:0cyclo); PG(15:0cyclo/12:0(3-OH)); PGP(12:0(3-OH)/15:0cyclo); PGP(15:0cyclo/12:0(3-OH)); Phosphate; Pyrophosphate; Stearoyl-CoA; Water

Reactions of these enzymes among the pathway's metabolites:
1. Dihydroxyacetone phosphate + Hydrogen Ion + NADPH => NADP + Glycerol 3-phosphate; enzyme: Glycerol-3-phosphate dehydrogenase [NAD(P)+] (gpsA)